Cardiolipin Biosynthesis CL(14:0/20:3(5Z,8Z,11Z)/20:5(5Z,8Z,11Z,14Z,17Z)/20:5(5Z,8Z,11Z,14Z,17Z)) (SMP0083336, PW084354)

Organism: Caenorhabditis elegans
Category: Metabolite Pathway / Metabolic

Reactions
1. NADH + Dihydroxyacetone phosphate + Hydrogen Ion => NAD + Glycerol 3-phosphate; catalyst: Glycerol-3-phosphate dehydrogenase [NAD(+)], cytoplasmic (gpdh-2)
2. Tetradecanoyl-CoA + Glycerol 3-phosphate => Coenzyme A + LPA(14:0/0:0); catalyst: Probable glycerol-3-phosphate acyltransferase, mitochondrial (acl-6)
3. LPA(14:0/0:0) + Meadoyl-CoA => Coenzyme A + PA(14:0/20:3(5Z,8Z,11Z)); catalyst: Putative 1-acyl-sn-glycerol-3-phosphate acyltransferase acl-1 (acl-1)
4. Transport: PA(14:0/20:3(5Z,8Z,11Z)) [Mitochondrial Outer Membrane] => PA(14:0/20:3(5Z,8Z,11Z)) [Mitochondrial Inner Membrane]
5. PA(14:0/20:3(5Z,8Z,11Z)) + Cytidine triphosphate => CDP-DG(14:0/20:3(5Z,8Z,11Z)) + Pyrophosphate; catalyst: Phosphatidate cytidylyltransferase (cdgs-1); EC 2.7.7.41
6. CDP-DG(14:0/20:3(5Z,8Z,11Z)) + Glycerol 3-phosphate => Cytidine monophosphate + PGP(14:0/20:3(5Z,8Z,11Z)); catalyst: CDP-diacylglycerol--glycerol-3-phosphate 3-phosphatidyltransferase (pgs-1); EC 2.7.8.5
7. Water + PGP(14:0/20:3(5Z,8Z,11Z)) => PG(14:0/20:3(5Z,8Z,11Z)) + Phosphate; catalyst: Uncharacterized protein (F13D11.3)
8. PG(14:0/20:3(5Z,8Z,11Z)) + CDP-DG(20:5(5Z,8Z,11Z,14Z,17Z)/20:5(5Z,8Z,11Z,14Z,17Z)) => Cytidine monophosphate + CL(14:0/20:3(5Z,8Z,11Z)/20:5(5Z,8Z,11Z,14Z,17Z)/20:5(5Z,8Z,11Z,14Z,17Z)); catalyst: Probable cardiolipin synthase (CMP-forming) (crls-1)

Linked pathways
Glycolysis via Dihydroxyacetone phosphate

Proteins
Probable glycerol-3-phosphate dehydrogenase 2 (gpdh-2, P34517); Probable cardiolipin synthase (CMP-forming) (crls-1, O01916); Uncharacterized protein (F13D11.3, Q19388); CDP-diacylglycerol--glycerol-3-phosphate 3-phosphatidyltransferase (pgs-1, Q9BL79); Phosphatidate cytidylyltransferase (cdgs-1, P53439); Putative 1-acyl-sn-glycerol-3-phosphate acyltransferase acl-1 (acl-1, Q93841); Probable glycerol-3-phosphate acyltransferase, mitochondrial (acl-6, Q22949)

Metabolites
CDP-DG(14:0/20:3(5Z,8Z,11Z)); CDP-DG(20:5(5Z,8Z,11Z,14Z,17Z)/20:5(5Z,8Z,11Z,14Z,17Z)); CL(14:0/20:3(5Z,8Z,11Z)/20:5(5Z,8Z,11Z,14Z,17Z)/20:5(5Z,8Z,11Z,14Z,17Z)); Coenzyme A; Cytidine monophosphate; Cytidine triphosphate; Dihydroxyacetone phosphate; Glycerol 3-phosphate; Hydrogen Ion; LPA(14:0/0:0); Meadoyl-CoA; NAD; NADH; PA(14:0/20:3(5Z,8Z,11Z)); PG(14:0/20:3(5Z,8Z,11Z)); PGP(14:0/20:3(5Z,8Z,11Z)); Phosphate; Pyrophosphate; Tetradecanoyl-CoA; Water

Description
Cardiolipin (CL) is an important component of the inner mitochondrial membrane where it constitutes about 20% of the total lipid composition. It is essential for the optimal function of numerous enzymes that are involved in mitochondrial energy metabolism (Wikipedia). Cardiolipin biosynthesis occurs mainly in the mitochondria, but there also exists an alternative synthesis route for CDP-diacylglycerol that takes place in the endoplasmic reticulum. This second route may supplement this pathway. All membrane-localized enzymes are coloured dark green in the image. First, dihydroxyacetone phosphate (or glycerone phosphate) from glycolysis is used by the cytosolic enzyme glycerol-3-phosphate dehydrogenase [NAD(+)] to synthesize sn-glycerol 3-phosphate. Second, the mitochondrial outer membrane enzyme glycerol-3-phosphate acyltransferase esterifies an acyl-group to the sn-1 position of sn-glycerol 3-phosphate to form 1-acyl-sn-glycerol 3-phosphate (lysophosphatidic acid or LPA). Third, the enzyme 1-acyl-sn-glycerol-3-phosphate acyltransferase converts LPA into phosphatidic acid (PA or 1,2-diacyl-sn-glycerol 3-phosphate) by esterifying an acyl-group to the sn-2 position of the glycerol backbone. PA is then transferred to the inner mitochondrial membrane to continue cardiolipin synthesis. Fourth, magnesium-dependent phosphatidate cytidylyltransferase catalyzes the conversion of PA into CDP-diacylglycerol. Fifth, CDP-diacylglycerol--glycerol-3-phosphate 3-phosphatidyltransferase synthesizes phosphatidylglycerophosphate (PGP). Sixth, phosphatidylglycerophosphatase and protein-tyrosine phosphatase dephosphorylates PGP to form phosphatidylglycerol (PG). Last, cardiolipin synthase catalyzes the synthesis of cardiolipin by transferring a phosphatidyl group from a second CDP-diacylglycerol to PG.

References
PMID 22409430, PMID 28978773, PMID 26121959, PMID 7906398, PMID 9851916, PMID 24449268